Lipid Metabolism in Geobacter sulfurreducens PCA
Subsystem of Geobacter sulfurreducens PCA (Dengtongchu/Genome-metabolic-model), a genome-scale metabolic model of Geobacter sulfurreducens PCA. It holds 3 reactions and 1 gene.
The model file names no subsystems; reactions are grouped by the subsystem or pathway that their identifiers have in BiGG, VMH, KEGG or MetaCyc, so a group may be only a fragment of its pathway.

1. Glycerate kinase
   ATP + (R)-Glycerate → 3-Phospho-D-glycerate + ADP + H+  (cytosol)

2. NAD diphosphatase, peroxisomal
   H2O + NAD+ ⇌ AMP + NMN + 2 H+  (cytosol)
   Genes: AAR34220_1

Boundary reactions, extracellular space, both ways: D-Glucarate.